SRR9206027.asm1 (Gibbons-Lab/2021_microbiome_course_data): Nucleotide Metabolism
Organism: an organism or community that the file does not name
47 reactions and 19 genes.
The model file names no subsystems; reactions are grouped by the subsystem or pathway that their identifiers have in BiGG, VMH, KEGG or MetaCyc, so a group may be only a fragment of its pathway.

1. Adenylate kinase (Inorganic triphosphate), EC 2.7.4.3
   AMP + Inorganic triphosphate <=> ADP + Diphosphate  (cytosol)
   Genes: k141_118_201

2. Adenylate kinase (Inorganic triphosphate)
   AMP + Inorganic triphosphate <=> ADP + Diphosphate  (cytosol)
   Genes: k141_118_201

3. NCAIR synthetase and NCAIR mutase
   5-amino-1-(5-phospho-D-ribosyl)imidazole + ATP + Bicarbonate => 5-amino-1-(5-phospho-D-ribosyl)imidazole-4-carboxylate + ADP + H+ + Phosphate  (cytosol)
   Genes: k141_96_103

4. Aspartate carbamoyltransferase
   L-Aspartate + Carbamoyl phosphate => N-Carbamoyl-L-aspartate + H+ + Phosphate  (cytosol)
   Genes: k141_123_7

5. ATP pyridoxal 5'-phosphotransferase
   ATP + Pyridoxamine => ADP + Pyridoxamine 5'-phosphate + H+  (cytosol)
   Genes: k141_46_120

6. DTTP cytidine 5'-phosphotransferase
   Cytidine + DTTP <=> CMP + DTDP + H+  (cytosol)
   Genes: k141_99_74

7. CMP deaminase, EC 3.5.4.12
   CMP + H2O + H+ => Ammonium + UMP  (cytosol)
   Genes: k141_21_56 or k141_75_58

8. CTP synthase  NH3, EC 6.3.4.2
   ATP + Ammonium + UTP => ADP + CTP + 2 H+ + Phosphate  (cytosol)
   Genes: k141_59_29

9. Cytidine kinase (ATP)
   ATP + Cytidine => ADP + CMP + H+  (cytosol)
   Genes: k141_99_74

10. Cytidine kinase (GTP)
   Cytidine + GTP => CMP + GDP + H+  (cytosol)
   Genes: k141_99_74

11. Cytidylate kinase (dCMP,dGTP)
   Cytidine + DGTP <=> CMP + DGDP + H+  (cytosol)
   Genes: k141_99_74

12. DATP cytidine 5'-phosphotransferase
   Cytidine + DATP => CMP + DADP + H+  (cytosol)
   Genes: k141_99_74

13. DATP uridine 5'-phosphotransferase
   DATP + Uridine => DADP + UMP + H+  (cytosol)
   Genes: k141_99_74

14. DCTP cytidine 5'-phosphotransferase
   Cytidine + DCTP => CMP + DCDP + H+  (cytosol)
   Genes: k141_99_74

15. DGTP uridine 5'-phosphotransferase
   DGTP + Uridine => DGDP + UMP + H+  (cytosol)
   Genes: k141_99_74

16. Dihydoorotic acid dehydrogenase NAD
   (S)-Dihydroorotate + Nicotinamide adenine dinucleotide => H+ + Nicotinamide adenine dinucleotide - reduced + Orotate  (cytosol)
   Genes: k141_98_315 and k141_98_316

17. Deoxyribokinase
   ATP + Deoxyribose => 2-Deoxy-D-ribose 5-phosphate + ADP + H+  (cytosol)
   Genes: k141_148_70

18. DTTP uridine 5'-phosphotransferase
   DTTP + Uridine => DTDP + UMP + H+  (cytosol)
   Genes: k141_99_74

19. DUTP cytidine 5'-phosphotransferase
   Cytidine + DUTP => CMP + DUDP + H+  (cytosol)
   Genes: k141_99_74

20. DUTP diphosphatase
   DUTP + H2O => DUMP + Diphosphate + H+  (cytosol)
   Genes: k141_120_152

21. 5'-nucleotidase (dUMP)
   DUMP + H2O => Deoxyuridine + Phosphate  (cytosol)
   Genes: k141_39_203 or k141_96_72

22. Deoxyuridine kinase (ATP:Deoxyuridine)
   ATP + Deoxyuridine => ADP + DUMP + H+  (cytosol)
   Genes: k141_39_203

23. Deoxyuridine phosphorylase
   Deoxyuridine + Phosphate <=> 2-Deoxy-D-ribose 1-phosphate + Uracil  (cytosol)
   Genes: k141_82_41

24. Purine-nucleoside phosphorylase (Deoxyadenosine)
   Deoxyadenosine + Phosphate <=> 2-Deoxy-D-ribose 1-phosphate + Adenine  (cytosol)
   Genes: k141_82_41

25. Purine-nucleoside phosphorylase (Deoxyguanosine)
   Deoxyguanosine + Phosphate <=> 2-Deoxy-D-ribose 1-phosphate + Guanine  (cytosol)
   Genes: k141_82_41

26. Purine-nucleoside phosphorylase (Deoxyinosine)
   Deoxyinosine + Phosphate <=> 2-Deoxy-D-ribose 1-phosphate + Hypoxanthine  (cytosol)
   Genes: k141_82_41

27. Purine-nucleoside phosphorylase (Inosine)
   Inosine + Phosphate <=> Hypoxanthine + Alpha-D-Ribose 1-phosphate  (cytosol)
   Genes: k141_82_41

28. Purine-nucleoside phosphorylase (Adenosine)
   Adenosine + Phosphate <=> Adenine + Alpha-D-Ribose 1-phosphate  (cytosol)
   Genes: k141_82_41

29. Purine-nucleoside phosphorylase (Xanthosine)
   Phosphate + Xanthosine <=> Alpha-D-Ribose 1-phosphate + Xanthine  (cytosol)
   Genes: k141_82_41

30. DUTP uridine 5'-phosphotransferase
   DUTP + Uridine => DUDP + UMP + H+  (cytosol)
   Genes: k141_99_74

31. Glutamyl-tRNA synthetase
   ATP + L-Glutamate + TRNA (Glu) => AMP + L-Glutamyl-tRNA(Glu) + Diphosphate  (cytosol)
   Genes: k141_135_4

32. 5-Methylcytosine aminohydrolase, EC 3.5.4.1
   5-Methylcytosine + H2O + H+ => Ammonium + Thymine  (cytosol)
   Genes: k141_39_165

33. Nucleoside triphosphate pyrophosphorylase (ditp)
   DITP(4-) + H2O => DIMP C10H12N4O7P + Diphosphate + H+  (cytosol)
   Genes: k141_98_155

34. Nucleoside triphosphate pyrophosphorylase (xtp)
   H2O + XTP => Diphosphate + Xanthosine 5'-phosphate + H+  (cytosol)
   Genes: k141_98_155

35. Nucleoside triphosphate pyrophosphorylase (dgtp)
   DGTP + H2O => DGMP + Diphosphate + H+  (cytosol)
   Genes: k141_98_155

36. Nucleoside triphosphate pyrophosphorylase (gtp)
   GTP + H2O => GMP + Diphosphate + H+  (cytosol)
   Genes: k141_98_155

37. Nucleoside triphosphate pyrophosphorylase (utp)
   H2O + UTP => Diphosphate + UMP + H+  (cytosol)
   Genes: k141_98_155

38. Nucleoside triphosphate pyrophosphorylase (itp)
   H2O + ITP => IMP + Diphosphate + H+  (cytosol)
   Genes: k141_98_155

39. Purine-nucleoside phosphorylase (Guanosine)
   Guanosine + Phosphate => Guanine + Alpha-D-Ribose 1-phosphate  (cytosol)
   Genes: k141_82_41

40. Thymidine kinase (ATP:thymidine)
   ATP + Thymidine => ADP + DTMP + H+  (cytosol)
   Genes: k141_39_203

41. UTP cytidine 5'-phosphotransferase
   Cytidine + UTP => CMP + UDP + H+  (cytosol)
   Genes: k141_99_74

42. DCTP uridine 5'-phosphotransferase
   DCTP + Uridine => DCDP + UMP + H+  (cytosol)
   Genes: k141_99_74

43. UTP uridine 5'-phosphotransferase
   Uridine + UTP => UDP + UMP + H+  (cytosol)
   Genes: k141_99_74

44. Uridine kinase (ATP:Uridine)
   ATP + Uridine => ADP + UMP + H+  (cytosol)
   Genes: k141_99_74

45. Uridine kinase (GTP:Uridine)
   GTP + Uridine => GDP + UMP + H+  (cytosol)
   Genes: k141_99_74

46. Uridine kinase (ITP:Uridine)
   ITP + Uridine => IDP + UMP + H+  (cytosol)
   Genes: k141_99_74

47. ITP cytidine 5'-phosphotransferase
   Cytidine + ITP => CMP + IDP + H+  (cytosol)
   Genes: k141_25_121

Genes: k141_118_201, k141_96_103, k141_123_7, k141_46_120, k141_99_74, k141_21_56, k141_75_58, k141_59_29, k141_98_315, k141_98_316, k141_148_70, k141_39_203, k141_82_41, k141_120_152, k141_135_4, k141_39_165, k141_96_72, k141_98_155, k141_25_121